Glycolysis / Gluconeogenesis in Mycobacterium tuberculosis H37Rv
Subsystem of Mycobacterium tuberculosis H37Rv (matthiaskoenig/cy3sbml), a genome-scale metabolic model of Mycobacterium tuberculosis H37Rv. It holds 18 reactions.
The model file names no subsystems; reactions are grouped by the subsystem or pathway that their identifiers have in BiGG, VMH, KEGG or MetaCyc, so a group may be only a fragment of its pathway.

1. phosphoglycerate mutase, EC 5.4.2.1, 5.4.2.11, 5.4.2.12
   D-Glycerate 2-phosphate <-> 3-Phospho-D-glycerate  (cytosol)

2. phosphoglycerate kinase, EC 2.7.2.3
   ATP + 3-Phospho-D-glycerate <-> 3-Phospho-D-glyceroyl phosphate + ADP  (cytosol)

3. glyceraldehyde-3-phosphate dehydrogenase, EC 1.2.1.12, 1.2.1.59
   Phosphate + Nicotinamide adenine dinucleotide + Glyceraldehyde 3-phosphate <-> 3-Phospho-D-glyceroyl phosphate + H+ + Nicotinamide adenine dinucleotide - reduced  (cytosol)

4. PEPCK
   Oxaloacetate + GTP <-> CO2 + Phosphoenolpyruvate + GDP  (cytosol)

5. pyruvate kinase, EC 2.7.1.40
   Phosphoenolpyruvate + H+ + ADP -> Pyruvate + ATP  (cytosol)

6. pyruvate dehydrogenase, EC 1.2.1, 1.2.1.51, 1.2.4.1
   Pyruvate + Nicotinamide adenine dinucleotide + Coenzyme A -> Acetyl-CoA + CO2 + Nicotinamide adenine dinucleotide - reduced  (cytosol)

7. L-lactate dehydrogenase, EC 1.1.1.27
   Nicotinamide adenine dinucleotide + L-Lactate <-> Pyruvate + H+ + Nicotinamide adenine dinucleotide - reduced  (cytosol)

8. enolase, EC 4.2.1.11
   D-Glycerate 2-phosphate <-> H2O + Phosphoenolpyruvate  (cytosol)

9. hexokinase (D-glucose:ATP), EC 2.7.1.1, 2.7.1.2
   D-Glucose + ATP -> D-Glucose 6-phosphate + H+ + ADP  (cytosol)

10. glucose-6-phosphate isomerase, EC 5.3.1.9
   D-Glucose 6-phosphate <-> D-Fructose 6-phosphate  (cytosol)

11. phosphofructokinase, EC 2.7.1.11
   ATP + D-Fructose 6-phosphate -> H+ + ADP + D-Fructose 1,6-bisphosphate  (cytosol)

12. fructose-bisphosphatase, EC 3.1.3.11
   H2O + D-Fructose 1,6-bisphosphate -> Phosphate + D-Fructose 6-phosphate  (cytosol)

13. fructose-bisphosphate aldolase, EC 4.1.2.13
   D-Fructose 1,6-bisphosphate <-> Dihydroxyacetone phosphate + Glyceraldehyde 3-phosphate  (cytosol)

14. triose-phosphate isomerase, EC 5.3.1.1
   Dihydroxyacetone phosphate <-> Glyceraldehyde 3-phosphate  (cytosol)

15. glycine-cleavage complex, EC 1.8.1.4
   Nicotinamide adenine dinucleotide + M Dihydrolipolprotein - -> H+ + M Lipoylprotein - + Nicotinamide adenine dinucleotide - reduced  (cytosol)

16. glucose-1-phosphate adenylyltransferase, EC 2.7.7.27
   H+ + ATP + D-Glucose 1-phosphate -> Diphosphate + ADPglucose  (cytosol)

17. glycogen synthase (ADPGlc), EC 2.4.1.21
   ADPglucose -> Glycogen + H+ + ADP  (cytosol)

18. glycogen phosphorylase
   Glycogen + Phosphate -> D-Glucose 1-phosphate  (cytosol)